# Inositol phosphate metabolism - Cryptococcus deneoformans B-3501A
KEGG pathway cnb00562
Organism: Cryptococcus deneoformans B-3501A (Eukaryotes > Fungi > Basidiomycetes > Tremellomycetes)
Derived from the reference map by orthology, which does not show that the pathway is active here.
Class: Metabolism > Carbohydrate metabolism

Inositol phosphate metabolism, PI=> PIP2 => Ins(1,4,5)P3 => Ins(1,3,4,5)P4 (module M00130, partly present)
1) 1-Phosphatidyl-D-myo-inositol => 1-Phosphatidyl-1D-myo-inositol 4-phosphate. ATP + 1-Phosphatidyl-D-myo-inositol <=> ADP + 1-Phosphatidyl-1D-myo-inositol 4-phosphate (R03361, EC 2.7.1.67). Catalysed by phosphatidylinositol 4-kinase A: CNBH2020; phosphatidylinositol 4-kinase B: CNBG4170.
2) 1-Phosphatidyl-1D-myo-inositol 4-phosphate => 1-Phosphatidyl-D-myo-inositol 4,5-bisphosphate. ATP + 1-Phosphatidyl-1D-myo-inositol 4-phosphate <=> ADP + 1-Phosphatidyl-D-myo-inositol 4,5-bisphosphate (R03469, EC 2.7.1.68). Catalysed by 1-phosphatidylinositol-4-phosphate 5-kinase: CNBA3560.
3) 1-Phosphatidyl-D-myo-inositol 4,5-bisphosphate => D-myo-Inositol 1,4,5-trisphosphate. 1-Phosphatidyl-D-myo-inositol 4,5-bisphosphate + H2O <=> D-myo-Inositol 1,4,5-trisphosphate + 1,2-Diacyl-sn-glycerol (R03435, EC 3.1.4.11). Catalysed by phosphatidylinositol phospholipase C, delta: CNBC2360.
4) D-myo-Inositol 1,4,5-trisphosphate => 1D-myo-Inositol 1,3,4,5-tetrakisphosphate. Reaction R03433. No gene is listed for this step.

Inositol phosphate metabolism, Ins(1,3,4)P3 => phytate (module M00132, partly present)
1) 1D-myo-Inositol 1,3,4-trisphosphate => 1D-myo-Inositol 1,3,4,6-tetrakisphosphate. Reaction R03429. No gene is listed for this step.
2) 1D-myo-Inositol 1,3,4,6-tetrakisphosphate => 1D-myo-Inositol 1,3,4,5,6-pentakisphosphate. ATP + 1D-myo-Inositol 1,3,4,6-tetrakisphosphate <=> ADP + 1D-myo-Inositol 1,3,4,5,6-pentakisphosphate (R03478, EC 2.7.1.140). Catalysed by inositol-polyphosphate multikinase: CNBN2290, CNBC2980.
3) 1D-myo-Inositol 1,3,4,5,6-pentakisphosphate => Phytic acid. Phytic acid + ADP <=> 1D-myo-Inositol 1,3,4,5,6-pentakisphosphate + ATP (R05202, EC 2.7.1.158). Catalysed by inositol-pentakisphosphate 2-kinase: CNBD2180.

Further reactions
- 1D-myo-Inositol 3-phosphate => myo-Inositol. 1D-myo-Inositol 3-phosphate + H2O <=> myo-Inositol + Orthophosphate (R01187, EC 3.1.3.25). Catalysed by myo-inositol-1(or 4)-monophosphatase: CNBG1610, CNBC4100.
- 1-Phosphatidyl-D-myo-inositol => Inositol 1-phosphate. 1-Phosphatidyl-D-myo-inositol + H2O <=> Inositol 1-phosphate + 1,2-Diacyl-sn-glycerol (R03332, EC 3.1.4.11, 4.6.1.13). Catalysed by 1-phosphatidylinositol phosphodiesterase: CNBC1400; phosphatidylinositol phospholipase C, delta: CNBC2360.
- Inositol 1-phosphate => myo-Inositol. Inositol 1-phosphate + H2O <=> myo-Inositol + Orthophosphate (R01185, EC 3.1.3.25). Catalysed by myo-inositol-1(or 4)-monophosphatase: CNBG1610, CNBC4100.
- myo-Inositol <=> 2,4,6/3,5-Pentahydroxycyclohexanone. myo-Inositol + NAD+ <=> 2,4,6/3,5-Pentahydroxycyclohexanone + NADH + H+ (R01183, EC 1.1.1.18). Catalysed by myo-inositol 2-dehydrogenase / D-chiro-inositol 1-dehydrogenase: CNBI0040, CNBC0340, CNBI3670, CNBI3680, CNBE0800, CNBF0020, CNBI0030.
- 3-Oxopropanoate => Acetyl-CoA. 3-Oxopropanoate + CoA + NAD+ <=> Acetyl-CoA + CO2 + NADH + H+ (R00705, EC 1.2.1.18, 1.2.1.27). Catalysed by malonate-semialdehyde dehydrogenase (acetylating) / methylmalonate-semialdehyde dehydrogenase: CNBH1870, CNBD4330.
- 3-Oxopropanoate => Acetyl-CoA. 3-Oxopropanoate + CoA + NADP+ <=> Acetyl-CoA + CO2 + NADPH + H+ (R00706, EC 1.2.1.18). Catalysed by malonate-semialdehyde dehydrogenase (acetylating) / methylmalonate-semialdehyde dehydrogenase: CNBH1870, CNBD4330.
- Glycerone phosphate => D-Glyceraldehyde 3-phosphate. D-Glyceraldehyde 3-phosphate <=> Glycerone phosphate (R01015, EC 5.3.1.1). Catalysed by triosephosphate isomerase (TIM): CNBE5000.
- myo-Inositol => D-Glucuronate. myo-Inositol + Oxygen <=> D-Glucuronate + H2O (R01184, EC 1.13.99.1). Catalysed by inositol oxygenase: CNBF0890, CNBG1760, CNBI3630.
- myo-Inositol => 1-Phosphatidyl-D-myo-inositol. CDP-diacylglycerol + myo-Inositol <=> CMP + 1-Phosphatidyl-D-myo-inositol (R01802, EC 2.7.8.11). Catalysed by CDP-diacylglycerol--inositol 3-phosphatidyltransferase: CNBL0490.
- 1-Phosphatidyl-D-myo-inositol => 1-Phosphatidyl-1D-myo-inositol 3-phosphate. ATP + 1-Phosphatidyl-D-myo-inositol <=> ADP + 1-Phosphatidyl-1D-myo-inositol 3-phosphate (R03362, EC 2.7.1.137). Catalysed by phosphatidylinositol 3-kinase: CNBB2580.
- 1-Phosphatidyl-1D-myo-inositol 3-phosphate => 1-Phosphatidyl-D-myo-inositol. 1-Phosphatidyl-1D-myo-inositol 3-phosphate + H2O <=> 1-Phosphatidyl-D-myo-inositol + Orthophosphate (R03363, EC 3.1.3.67). Catalysed by phosphatidylinositol-3,4,5-trisphosphate 3-phosphatase and dual-specificity protein phosphatase PTEN: CNBJ0880.
- Phosphatidylinositol-3,4,5-trisphosphate => 1-Phosphatidyl-D-myo-inositol 4,5-bisphosphate. Phosphatidylinositol-3,4,5-trisphosphate + H2O <=> 1-Phosphatidyl-D-myo-inositol 4,5-bisphosphate + Orthophosphate (R04513, EC 3.1.3.67). Catalysed by phosphatidylinositol-3,4,5-trisphosphate 3-phosphatase and dual-specificity protein phosphatase PTEN: CNBJ0880.
- 1-Phosphatidyl-D-myo-inositol 4,5-bisphosphate => 1-Phosphatidyl-1D-myo-inositol 4-phosphate. 1-Phosphatidyl-D-myo-inositol 4,5-bisphosphate + H2O <=> 1-Phosphatidyl-1D-myo-inositol 4-phosphate + Orthophosphate (R04404, EC 3.1.3.36). Catalysed by inositol polyphosphate 5-phosphatase INPP5B/F: CNBK0140; synaptojanin: CNBC0700.
- 1-Phosphatidyl-1D-myo-inositol 3-phosphate => 1-Phosphatidyl-1D-myo-inositol 3,5-bisphosphate. ATP + 1-Phosphatidyl-1D-myo-inositol 3-phosphate <=> ADP + 1-Phosphatidyl-1D-myo-inositol 3,5-bisphosphate (R05802, EC 2.7.1.150). Catalysed by 1-phosphatidylinositol-3-phosphate 5-kinase: CNBD3020, CNBM1490.
- 1-Phosphatidyl-1D-myo-inositol 3,5-bisphosphate => 1-Phosphatidyl-1D-myo-inositol 5-phosphate. 1-Phosphatidyl-1D-myo-inositol 3,5-bisphosphate + H2O <=> 1-Phosphatidyl-1D-myo-inositol 5-phosphate + Orthophosphate (R10928, EC 3.1.3.95). Catalysed by myotubularin-related protein 6/7/8: CNBA3590.
- Phosphatidylinositol-3,4,5-trisphosphate => 1-Phosphatidyl-1D-myo-inositol 3,4-bisphosphate. Phosphatidylinositol-3,4,5-trisphosphate + H2O <=> 1-Phosphatidyl-1D-myo-inositol 3,4-bisphosphate + Orthophosphate (R09827, EC 3.1.3.36). Catalysed by inositol polyphosphate 5-phosphatase INPP5B/F: CNBK0140; synaptojanin: CNBC0700.
- 1-Phosphatidyl-1D-myo-inositol 3,5-bisphosphate => 1-Phosphatidyl-1D-myo-inositol 3-phosphate. 1-Phosphatidyl-1D-myo-inositol 3,5-bisphosphate + H2O <=> 1-Phosphatidyl-1D-myo-inositol 3-phosphate + Orthophosphate (R12124, EC 3.1.3.-). Catalysed by phosphatidylinositol 3,5-bisphosphate 5-phosphatase: CNBE1730.
- 1-Phosphatidyl-1D-myo-inositol 4-phosphate => 1-Phosphatidyl-D-myo-inositol. 1-Phosphatidyl-1D-myo-inositol 4-phosphate + H2O <=> 1-Phosphatidyl-D-myo-inositol + Orthophosphate (R11680, EC 3.1.3.-). Catalysed by phosphatidylinositol 4-phosphatase: CNBM0780; phosphatidylinositol 4-phosphatase: CNBM0640.
- myo-Inositol 4-phosphate => myo-Inositol. myo-Inositol 4-phosphate + H2O <=> myo-Inositol + Orthophosphate (R01186, EC 3.1.3.25). Catalysed by myo-inositol-1(or 4)-monophosphatase: CNBG1610, CNBC4100.
- D-myo-Inositol 1,4,5-trisphosphate => 1D-myo-Inositol 1,4,5,6-tetrakisphosphate. ATP + D-myo-Inositol 1,4,5-trisphosphate <=> ADP + 1D-myo-Inositol 1,4,5,6-tetrakisphosphate (R05800, EC 2.7.1.151). Catalysed by inositol-polyphosphate multikinase: CNBN2290, CNBC2980.
- 1D-myo-Inositol 1,4,5,6-tetrakisphosphate => 1D-myo-Inositol 1,3,4,5,6-pentakisphosphate. ATP + 1D-myo-Inositol 1,4,5,6-tetrakisphosphate <=> ADP + 1D-myo-Inositol 1,3,4,5,6-pentakisphosphate (R05801, EC 2.7.1.151). Catalysed by inositol-polyphosphate multikinase: CNBN2290, CNBC2980.
- D-Glucose 6-phosphate <=> 1D-myo-Inositol 3-phosphate (R07324, EC 5.5.1.4). Catalysed by myo-inositol-1-phosphate synthase: CNBC0760.
- 1D-chiro-Inositol <=> 1-Keto-D-chiro-inositol. 1D-chiro-Inositol + NAD+ <=> 1-Keto-D-chiro-inositol + NADH + H+ (R09951, EC 1.1.1.369). Catalysed by myo-inositol 2-dehydrogenase / D-chiro-inositol 1-dehydrogenase: CNBI0040, CNBC0340, CNBI3670, CNBI3680, CNBE0800, CNBF0020, CNBI0030.
